Ascorbate and aldarate metabolism in an organism or community that the file does not name
Subsystem of allOutput (diCenzo-GC/S_meliloti_pSymA_swapping), a genome-scale metabolic model of an organism or community that the file does not name. It holds 5 reactions and 3 genes.
The model file names no subsystems; reactions are grouped by the subsystem or pathway that their identifiers have in BiGG, VMH, KEGG or MetaCyc, so a group may be only a fragment of its pathway.

- NAD + L-Arabinose ⇌ NADH + H+ + L-Arabinono-1,4-lactone in the cytosol. L-Arabinose:NAD+ 1-oxidoreductase (EC 1.1.1.46), encoded by unknown gene.
- H2O + L-Arabinono-1,4-lactone ⇌ H+ + L-Arabinonate in the cytosol. L-Arabinono-1,4-lactone lactonohydrolase (EC 3.1.1.15), encoded by unknown gene.
- L-Arabinonate → H2O + 2-Dehydro-3-deoxy-L-pentonate in the cytosol. L-Arabinonate hydro-lyase (EC 4.2.1.25), encoded by Annotated_BL225C.CDS.12217.
- 2-Dehydro-3-deoxy-L-pentonate ⇌ H2O + 2,5-Dioxopentanoate in the cytosol. 2-Dehydro-3-deoxy-L-arabinonate hydro-lyase (EC 4.2.1.141, 4.2.1.43), encoded by unknown gene.
- H+ + 5-Dehydro-4-deoxy-D-glucarate → H2O + CO2 + 2,5-Dioxopentanoate in the cytosol. 5-Dehydro-4-deoxy-D-glucarate hydro-lyase (decarboxylating) (EC 4.2.1.41), encoded by Annotated_BL225C.CDS.11804 or (Annotated_BL225C.CDS.12092).

Genes: Annotated_BL225C.CDS.11804, Annotated_BL225C.CDS.12092, Annotated_BL225C.CDS.12217